Glycerolipid metabolism in Parabacteroides goldsteinii
Subsystem of 328812.0 (lanl/friendlyNets), a genome-scale metabolic model of Parabacteroides goldsteinii. It holds 3 reactions and 4 genes.
The model file names no subsystems; reactions are grouped by the subsystem or pathway that their identifiers have in BiGG, VMH, KEGG or MetaCyc, so a group may be only a fragment of its pathway.

- ATP + Glycerol -> ADP + H+ + Glycerol-3-phosphate in the cytosol. ATP:glycerol 3-phosphotransferase (EC 2.7.1.30), encoded by UBD75956.1.
- ATP + Glycerone -> ADP + H+ + Glycerone-phosphate in the cytosol. ATP:glycerone phosphotransferase (EC 2.7.1.29), encoded by UBD76939.1 or UBD76940.1.
- H2O + NAD + D-Glyceraldehyde -> NADH + 2 H+ + Glycerate in the cytosol. D-Glyceraldehyde:NAD+ oxidoreductase (EC 1.2.1.3), encoded by UBD75089.1.